One subsystem of Achromobacter xylosoxidans GCA_003177325.1 (cristalzucsd/Achromobacter_xylosoxidans), a genome-scale metabolic model of Achromobacter xylosoxidans: 6 reactions.
The model file names no subsystems; reactions are grouped by the subsystem or pathway that their identifiers have in BiGG, VMH, KEGG or MetaCyc, so a group may be only a fragment of its pathway.

Boundary reactions, cytoplasm, leaves the system: S-Adenosyl-4-methylthio-2-oxobutanoate; 5'-deoxyribose; Oxamate; Aminoacetaldehyde; P-Cresol; (2R,4S)-2-methyl-2,3,3,4-tetrahydroxytetrahydrofuran.

Subsystem: Intracellular demand